Transport, Outer Membrane in Pseudomonas aeruginosa UCBPP-PA14
Subsystem of Pseudomonas aeruginosa PA14 (Biobuilder-ai/coculture_Bmeg_Paer), a genome-scale metabolic model of Pseudomonas aeruginosa UCBPP-PA14. It holds 44 reactions and 29 genes.
The model file names no subsystems; reactions are grouped by the subsystem or pathway that their identifiers have in BiGG, VMH, KEGG or MetaCyc, so a group may be only a fragment of its pathway.

reaction | equation | compartment | EC | gene rule | PMID
Protocatechuate outher membrane transport | 3,4-Dihydroxybenzoate [extracellular space] <-> 3,4-Dihydroxybenzoate [periplasm] | several | - | PA14_03590 | -
3-methylbutanoic acid transport via diffusion (extracellular to periplasm) | 3-Methylbutanoic acid [extracellular space] <-> 3-Methylbutanoic acid [periplasm] | several | - | G_PA14_16630 or G_PA14_26560 | -
3OXOADPt LPAREN ex RPAREN | 3-Oxoadipate [extracellular space] <-> 3-Oxoadipate [periplasm] | several | - | - | -
4-Hydroxybenzoate transport (extracellular) | 4-Hydroxybenzoate [extracellular space] <-> 4-Hydroxybenzoate [periplasm] | several | - | PA14_02980 | -
Adenosine transport via diffusion (extracellular to periplasm) | Adenosine [extracellular space] <-> Adenosine [periplasm] | several | - | PA14_01770 or PA14_02060 | -
Benzoate transport via diffusion (extracellular to periplasm) | Benzoate [extracellular space] <-> Benzoate [periplasm] | several | - | G_PA14_16630 or G_PA14_26560 or G_PA14_36090 | -
CHOLS LPAREN ex RPAREN | Choline sulfate [extracellular space] <-> Choline sulfate [periplasm] | several | - | G_PA14_52210 | -
Chloramphenicol transport via TolC system | Chloramphenicol [periplasm] + H+ [periplasm] -> H+ [cytosol] + Chloramphenicol [extracellular space] | several | - | (PA14_05530 and PA14_05540 and PA14_05550) or (PA14_57880 and PA14_57870 and PA14_57850) | -
Fatty acid (dodecanoate) transport via facilitated irreversible diffusion (extracellular to periplasm) | Dodecanoate (n-C12:0) [extracellular space] -> Dodecanoate (n-C12:0) [periplasm] | several | - | PA14_47540 or PA14_60730 | -
Ferric-dicitrate transport via ton system (extracellular) | Fe(III)dicitrate [extracellular space] + H+ [periplasm] -> H+ [cytosol] + Fe(III)dicitrate [periplasm] | several | - | PA14_13430 or PA14_21730 | -
Ferric 2,3-dihydroxybenzoylserine transport via ton system (extracellular) | Ferric 2,3-dihydroxybenzoylserine [extracellular space] + H+ [periplasm] -> H+ [cytosol] + Ferric 2,3-dihydroxybenzoylserine [periplasm] | several | - | (PA14_72970 and PA14_51740 and PA14_58570) or (PA14_72970 and PA14_51740 and PA14_39650) | -
Fe-enterobactin transport via ton system (extracellular) | Fe-enterobactin [extracellular space] + H+ [periplasm] -> H+ [cytosol] + Fe-enterobactin [periplasm] | several | - | PA14_52230 or PA14_29350 | -
Guanine transport via diffusion (extracellular to periplasm) | Guanine [extracellular space] <-> Guanine [periplasm] | several | - | PA14_02060 | -
Hexadecanoate transport via facilitated irreversible diffusion (extracellular to periplasm) | Hexadecanoate (n-C16:0) [extracellular space] -> Hexadecanoate (n-C16:0) [periplasm] | several | - | PA14_47540 or PA14_60730 | -
Hexadecenoate transport via facilitated irreversible diffusion (extracellular to periplasm) | Hexadecenoate (n-C16:1) [extracellular space] -> Hexadecenoate (n-C16:1) [periplasm] | several | - | PA14_47540 or PA14_60730 | -
4-hydroxyphenylacetate transport via diffusion (extracellular to periplasm) | 4-Hydroxyphenylacetate [extracellular space] <-> 4-Hydroxyphenylacetate [periplasm] | several | - | - | -
Inosine transport via diffusion (extracellular to periplasm) | Inosine [extracellular space] <-> Inosine [periplasm] | several | - | PA14_01770 or PA14_02060 | -
Maltohexaose transport via diffusion (extracellular to periplasm) irreversible | Maltohexaose [extracellular space] -> Maltohexaose [periplasm] | several | - | - | -
Octadecanoate transport via facilitated irreversible diffusion (extracellular to periplasm) | Octadecanoate (n-C18:0) [extracellular space] -> Octadecanoate (n-C18:0) [periplasm] | several | - | PA14_47540 or PA14_60730 | -
Octadecenoate (n-C18:1) transport via facilitated irreversible diffusion (extracellular to periplasm) | Octadecenoate (n-C18:1) [extracellular space] -> Octadecenoate (n-C18:1) [periplasm] | several | - | PA14_47540 or PA14_60730 | -
Protoheme transport irreversible out via diffusion (periplasm to extracellular) | Protoheme [periplasm] -> Protoheme [extracellular space] | several | - | - | -
Salmochelin S4 Fe III transport via ton system extracellular | H+ [periplasm] + Salmochelin-S4-Fe-III [extracellular space] -> H+ [cytosol] + Salmochelin-S4-Fe-III [periplasm] | several | - | (PA14_39650 or PA14_52230 or PA14_29350) and PA14_72970 | -
Toluene  outer membrane porin transport | Toluene [extracellular space] <-> Toluene [periplasm] | several | - | G_PA14_16630 or G_PA14_26560 | -
Tetradecanoate transport via facilitated irreversible diffusion (extracellular to periplasm) | Tetradecanoate (n-C14:0) [extracellular space] -> Tetradecanoate (n-C14:0) [periplasm] | several | - | PA14_47540 or PA14_60730 | -
Tetradecenoate transport via facilitated irreversible diffusion (extracellular to periplasm) | Tetradecenoate (n-C14:1) [extracellular space] -> Tetradecenoate (n-C14:1) [periplasm] | several | - | PA14_47540 or PA14_60730 | -
Tetracycline transport via TolC system | H+ [periplasm] + Tetracycline [periplasm] -> H+ [cytosol] + Tetracycline [extracellular space] | several | - | (PA14_05530 and PA14_05540 and PA14_05550) or (PA14_57880 and PA14_57870 and PA14_57850) | -
Uridine transport via diffusion (extracellular to periplasm) | Uridine [extracellular space] <-> Uridine [periplasm] | several | - | PA14_01770 or PA14_02060 | -
Vanillin transport via diffusion  extracellular to periplasm | Vanillin [extracellular space] <-> Vanillin [periplasm] | several | - | PA14_64720 | -
Vanillate transport via diffusion  extracellular to periplasm | Vanillate [extracellular space] <-> Vanillate [periplasm] | several | - | PA14_64720 or PA14_02980 | -
R 3 Hydroxy acid transport diffusion C40  extracellular to periplasm | (R)-3-Hydroxybutanoate [periplasm] <-> (R)-3-Hydroxybutanoate [extracellular space] | several | - | - | -
Cobinamide transport via ton system (extermal) | Cobinamide [extracellular space] + H+ [periplasm] -> Cobinamide [periplasm] + H+ [cytosol] | several | - | PA14_47800 | -
Minocycline transport via TolC system | Minocycline [periplasm] + H+ [periplasm] -> Minocycline [extracellular space] + H+ [cytosol] | several | - | (PA14_05530 and PA14_05550 and PA14_05540) or (PA14_05530 and PA14_65750 and PA14_05540) | -
Doxorubicin transport via TolC system | Doxorubicin [periplasm] + H+ [periplasm] -> Doxorubicin [extracellular space] + H+ [cytosol] | several | - | (PA14_05530 and PA14_05550 and PA14_05540) or (PA14_05530 and PA14_65750 and PA14_05540) | -
Fusidic acid transport via TolC system | Fusidic acid [periplasm] + H+ [periplasm] -> Fusidic acid [extracellular space] + H+ [cytosol] | several | - | (PA14_05530 and PA14_65750 and PA14_05540) or (PA14_05530 and PA14_65750) | -
Diphosphate transporter  periplasm | Diphosphate [extracellular space] <-> Diphosphate [periplasm] | several | - | PA14_21620 | -
Ketogluconate transport via diffusion  extracellular to periplasm | 2-Dehydro-D-gluconate [extracellular space] <-> 2-Dehydro-D-gluconate [periplasm] | several | - | - | -
Deoxyuridine transport via diffusion (extracellular to periplasm) | Deoxyuridine [extracellular space] <-> Deoxyuridine [periplasm] | several | - | - | -
Deoxycytidine transport via diffusion (extracellular to periplasm) | Deoxycytidine [extracellular space] <-> Deoxycytidine [periplasm] | several | - | - | -
Butanediol transporter  external | R R 2 3 Butanediol [extracellular space] <-> R R 2 3 Butanediol [periplasm] | several | - | - | -
Oxalate:Formate antiporter (extracellular to periplasm) | Oxalate [periplasm] -> Oxalate [extracellular space] | several | - | - | -
Rifampin transport via TolC system | Rifampin [periplasm] + H+ [periplasm] -> Rifampin [extracellular space] + H+ [cytosol] | several | - | (PA14_05530 and PA14_65750 and PA14_05540) or (PA14_05530 and PA14_65750) | -
Rifampin transport via diffusion (extracellular to periplasm) | Rifampin [extracellular space] <-> Rifampin [periplasm] | several | - | PA_s0001 | -
Novobiocin transport via TolC system | Novobiocin [periplasm] + H+ [periplasm] -> Novobiocin [extracellular space] + H+ [cytosol] | several | - | PA14_05530 and PA14_05550 and PA14_05540 | -
Novobiocin transport via diffusion (extracellular to periplasm) | Novobiocin [extracellular space] <-> Novobiocin [periplasm] | several | - | PA_s0001 | -

Genes: PA14_03590, G_PA14_16630, G_PA14_26560, PA14_02980, PA14_01770, PA14_02060, G_PA14_36090, G_PA14_52210, PA14_05530, PA14_05540, PA14_05550, PA14_57880, PA14_57870, PA14_57850, PA14_47540, PA14_60730, PA14_13430, PA14_21730, PA14_72970, PA14_51740, PA14_58570, PA14_39650, PA14_52230, PA14_29350, PA14_64720, PA14_47800, PA14_65750, PA_s0001, PA14_21620